# Phosphatidylcholine Biosynthesis PC(18:4(6Z,9Z,12Z,15Z)/14:1(9Z)) (SMP0131014)

Organism: Mus musculus
Category: Metabolite Pathway / Metabolic

## Reactions among these elements
1. Ethanolamine + Adenosine triphosphate => O-Phosphoethanolamine + Adenosine diphosphate + Hydrogen Ion; catalysed by Choline/ethanolamine kinase (Chka)
2. Cytidine triphosphate + O-Phosphoethanolamine => Pyrophosphate + CDP-ethanolamine; catalysed by Ethanolamine-phosphate cytidylyltransferase (Pcyt2)
3. CDP-ethanolamine + DG(18:4(6Z,9Z,12Z,15Z)/14:1(9Z)/0:0) => Cytidine monophosphate + PE(18:4(6Z,9Z,12Z,15Z)/14:1(9Z)); catalysed by Choline/ethanolaminephosphotransferase
4. S-Adenosylmethionine + PE(18:4(6Z,9Z,12Z,15Z)/14:1(9Z)) => S-Adenosylhomocysteine + PE-NMe(18:4(6Z,9Z,12Z,15Z)/14:1(9Z)); catalysed by Phosphatidylethanolamine N-methyltransferase
5. PE-NMe(18:4(6Z,9Z,12Z,15Z)/14:1(9Z)) + S-Adenosylmethionine => PE-NMe2(18:4(6Z,9Z,12Z,15Z)/14:1(9Z)) + S-Adenosylhomocysteine; catalysed by Phosphatidylethanolamine N-methyltransferase
6. S-Adenosylmethionine + PE-NMe2(18:4(6Z,9Z,12Z,15Z)/14:1(9Z)) => S-Adenosylhomocysteine + PC(18:4(6Z,9Z,12Z,15Z)/14:1(9Z)); catalysed by Phosphatidylethanolamine N-methyltransferase
7. Choline + Adenosine triphosphate => Phosphorylcholine + Adenosine diphosphate; catalysed by Choline/ethanolamine kinase (Chka)
8. Phosphorylcholine + Cytidine triphosphate + Hydrogen Ion => CDP-Choline + Pyrophosphate; catalysed by Choline-phosphate cytidylyltransferase (Pcyt1a)
9. CDP-Choline + DG(18:4(6Z,9Z,12Z,15Z)/14:1(9Z)/0:0) => Cytidine monophosphate + Hydrogen Ion + PC(18:4(6Z,9Z,12Z,15Z)/14:1(9Z)); catalysed by Choline/ethanolaminephosphotransferase
10. PS(18:4(6Z,9Z,12Z,15Z)/14:1(9Z)) => PE(18:4(6Z,9Z,12Z,15Z)/14:1(9Z)) + Carbon dioxide; catalysed by Phosphatidylserine decarboxylase

## Proteins
Ethanolamine-phosphate cytidylyltransferase (Pcyt2, Q922E4); Phosphatidylethanolamine N-methyltransferase (Pemt, Q61907); Phosphatidylethanolamine N-methyltransferase (Pemt, Q8R0I1); Choline-phosphate cytidylyltransferase; Choline/ethanolamine kinase; Choline/EthanolaminePhosphoTransferase

## Genes in the diagram
Chka, Cept1

## Metabolites
Adenosine diphosphate; Adenosine triphosphate; Carbon dioxide; CDP-Choline; CDP-ethanolamine; Choline; Cytidine monophosphate; Cytidine triphosphate; DG(18:4(6Z,9Z,12Z,15Z)/14:1(9Z)/0:0); Ethanolamine; Hydrogen Ion; O-Phosphoethanolamine; PC(18:4(6Z,9Z,12Z,15Z)/14:1(9Z)); PE(18:4(6Z,9Z,12Z,15Z)/14:1(9Z)); PE-NMe(18:4(6Z,9Z,12Z,15Z)/14:1(9Z)); PE-NMe2(18:4(6Z,9Z,12Z,15Z)/14:1(9Z)); Phosphorylcholine; PS(18:4(6Z,9Z,12Z,15Z)/14:1(9Z)); Pyrophosphate; S-Adenosylhomocysteine; S-Adenosylmethionine

## Description
Phosphatidylcholines (PC) are a class of phospholipids that incorporate a phosphocholine headgroup into a diacylglycerol backbone. They are the most abundant phospholipid in eukaryotic cell membranes and has both structural and signalling roles. In eukaryotes, there exist two phosphatidylcholine biosynthesis pathways: the Kennedy pathway and the methylation pathway. The Kennedy pathway begins with the direct phosphorylation of free choline into phosphocholine followed by conversion into CDP-choline and subsequently phosphatidylcholine. It is the major synthesis route in animals. The methylation pathway involves the 3 successive methylations of phosphatidylethanolamine to form phosphatidylcholine. The first reaction of the Kennedy pathway involves the cytosol-localized enzyme choline/ethanolamine kinase catalyzing the conversion of choline into phosphocholine. Second, choline-phosphate cytidylyltransferase, localized to the endoplasmic reticulum membrane, catalyzes the conversion of phosphocholine to CDP-choline. Last, choline/ethanolaminephosphotransferase catalyzes phosphatidylcholine biosynthesis from CDP-choline. It requires either magnesium or manganese ions as cofactors. A parallel Kennedy pathway forms phosphatidylethanolamine from ethanolamine - the only difference being a different enzyme, ethanolamine-phosphate cytidylyltransferase, catalyzing the second step. Phosphatidylethanolamine is also synthesized from phosphatidylserine in the mitochondrial membrane by phosphatidylserine decarboxylase. Phosphatidylethanolamine funnels into the methylation pathway in which phosphatidylethanolamine N-methyltransferase (PEMT) then catalyzes three sequential N-methylation steps to convert phosphatidylethanolamine to phosphatidylcholine. PEMT uses S-adenosyl-L-methionine as a methyl donor.

## References
PMID 8307580, PMID 7918629, PMID 9148929, PMID 15489334, PMID 21183079, PMID 9714798, PMID 10706593, PMID 19468303